One subsystem of OptFlux repository model iMLTC806cdf, a genome-scale metabolic model of Clostridioides difficile 630: 6 reactions.

1. L-Leucine:2-oxoglutarate aminotransferase, EC 2.6.1.42
   L-leucine + 2-oxoglutarate => L-glutamate + 4-methyl-2-oxopentanoate  (cytosol)

2. 2-hydroxyisocaproate dehydrogenase
   NADH + H+ + 4-methyl-2-oxopentanoate => NAD+ + (R)-2-hydroxyisocaproate  (cytosol)

3. 2-hydroxyisocaproate CoA transferase
   CoA + (R)-2-hydroxyisocaproate => H2O + (R)-2-hydroxyisocaproyl-CoA  (cytosol)

4. 2-hydroxyisocaproyl-CoA dehydratase
   3 H+ + (R)-2-hydroxyisocaproyl-CoA => H2O + 2-Isocaprenoyl-CoA  (cytosol)

5. acyl-CoA dehydrogenase
   NADH + H+ + 2-Isocaprenoyl-CoA => NAD+ + Isocaproyl-CoA  (cytosol)

6. Isocaprenoyl-CoA CoA transferase
   H2O + Isocaproyl-CoA => CoA + 4 H+ + Isocaproate  (cytosol)

Subsystem: Leucine Fermentation